Pathway: Metabolic pathways - Rhodococcus sp. P1Y (part 9 of 9)
KEGG pathway rhop01100
Organism: Rhodococcus sp. P1Y (Prokaryotes > Bacteria > Actinomycetota > Rhodococcus)
Derived from the reference map by orthology, which does not show that the pathway is active here.

Further reactions:
  sn-Glycerol 3-phosphate <=> Glycerone phosphate. sn-Glycerol 3-phosphate + FAD <=> Glycerone phosphate + FADH2 (R00848, EC 1.1.5.3). Catalysed by glycerol-3-phosphate dehydrogenase: D8W71_13615, D8W71_15680, D8W71_17780.
  Acylglycerone phosphate <=> O-Alkylglycerone phosphate. Acylglycerone phosphate + Long-chain alcohol <=> O-Alkylglycerone phosphate + Long-chain acid anion (R04311, EC 2.5.1.26). Catalysed by alkyldihydroxyacetonephosphate synthase: D8W71_15670.
  1,2-Diacyl-sn-glycerol <=> Phosphatidate. ATP + 1,2-Diacyl-sn-glycerol <=> ADP + Phosphatidate (R02240, EC 2.7.1.107). Catalysed by diacylglycerol kinase (ATP): D8W71_15665.
  Ethanolamine <=> Acetaldehyde. Ethanolamine <=> Acetaldehyde + Ammonia (R00749, EC 4.3.1.7). Catalysed by ethanolamine ammonia-lyase large subunit: D8W71_12685; ethanolamine ammonia-lyase small subunit: D8W71_12690.
  CDP-diacylglycerol <=> Phosphatidylglycerophosphate. CDP-diacylglycerol + sn-Glycerol 3-phosphate <=> CMP + Phosphatidylglycerophosphate (R01801, EC 2.7.8.5). Catalysed by CDP-diacylglycerol---glycerol-3-phosphate 3-phosphatidyltransferase: pgsA (D8W71_15645).
  CDP-diacylglycerol + Phosphatidylglycerol <=> Cardiolipin. Phosphatidylglycerol + CDP-diacylglycerol <=> Cardiolipin + CMP (R02030, EC 2.7.8.41). Catalysed by cardiolipin synthase (CMP-forming): D8W71_17630.
  D-Glucose 6-phosphate <=> D-Glucose. ATP + D-Glucose <=> ADP + D-Glucose 6-phosphate (R00299, EC 2.7.1.2). Catalysed by glucokinase: D8W71_05895, D8W71_18860.
  D-Glucose 6-phosphate <=> D-Fructose 6-phosphate (R00771, EC 5.3.1.9). Catalysed by glucose-6-phosphate isomerase: D8W71_10465.
  D-Glucose 6-phosphate <=> 1D-myo-Inositol 3-phosphate (R07324, EC 5.5.1.4). Catalysed by myo-inositol-1-phosphate synthase: D8W71_03940.
  D-Ornithine <=> D-Arginine. D-Arginine + H2O <=> D-Ornithine + Urea (R02458, EC 3.5.3.10). Catalysed by guanidinobutyrase / D-arginase: speB (D8W71_12400).
  Glutathione <=> Cys-Gly. Glutathione + H2O <=> Cys-Gly + L-Glutamate (R00494, EC 3.4.19.13). Catalysed by gamma-glutamyltranspeptidase / glutathione hydrolase: ggt (D8W71_04490).
  Cys-Gly <=> Glycine + L-Cysteine. Cys-Gly + H2O <=> L-Cysteine + Glycine (R00899, EC 3.4.11.1, 3.4.11.2). Catalysed by leucyl aminopeptidase: D8W71_19020; aminopeptidase N: pepN (D8W71_20090), pepN (D8W71_25060).
  Glutathione <=> (5-L-Glutamyl)-L-amino acid. Glutathione + L-Amino acid <=> Cys-Gly + (5-L-Glutamyl)-L-amino acid (R01262, EC 2.3.2.2). Catalysed by gamma-glutamyltranspeptidase / glutathione hydrolase: ggt.
  R-S-Glutathione <=> R-S-Cysteinylglycine. R-S-Glutathione + H2O <=> R-S-Cysteinylglycine + L-Glutamate (R03916, EC 2.3.2.2). Catalysed by gamma-glutamyltranspeptidase / glutathione hydrolase: ggt.
  R-S-Cysteinylglycine <=> S-Substituted L-cysteine. R-S-Cysteinylglycine + H2O <=> S-Substituted L-cysteine + Glycine (R04951, EC 3.4.11.1, 3.4.11.2). Catalysed by leucyl aminopeptidase: D8W71_19020; aminopeptidase N: pepN.
  Glutathione disulfide <=> Glutathione. Hydrogen peroxide + 2 Glutathione <=> Glutathione disulfide + 2 H2O (R00274, EC 1.11.1.9). Catalysed by glutathione peroxidase: D8W71_09310.
  (R)-2,3-Dihydroxypropane-1-sulfonate <=> (2R)-3-Sulfolactate. (R)-2,3-Dihydroxypropane-1-sulfonate + 2 NAD+ + H2O <=> (2R)-3-Sulfolactate + 2 NADH + 2 H+ (R09545, EC 1.1.1.308). Catalysed by sulfopropanediol 3-dehydrogenase: hisD (D8W71_07700).
  Nitroalkane <=> Nitrite. Ethylnitronate + Oxygen + Reduced FMN <=> Acetaldehyde + Nitrite + FMN + H2O (R00025, EC 1.13.12.16). Catalysed by nitronate monooxygenase: D8W71_01995, D8W71_02015, D8W71_19735.
  Peptide <=> L-Proline. Peptide + H2O <=> L-Proline + Peptide (R00135, EC 3.4.11.5). Catalysed by proline iminopeptidase: pip (D8W71_19125).
  (R)-Malate <=> Pyruvate. (R)-Malate + NAD+ <=> Pyruvate + CO2 + NADH + H+ (R00215, EC 1.1.1.83). Catalysed by tartrate dehydrogenase/decarboxylase / D-malate dehydrogenase: D8W71_08655.
  4-Hydroxy-2-oxoglutarate <=> Glyoxylate. 4-Hydroxy-2-oxoglutarate <=> Pyruvate + Glyoxylate (R00470, EC 4.1.3.42). Catalysed by 2-dehydro-3-deoxyphosphogluconate aldolase / (4S)-4-hydroxy-2-oxoglutarate aldolase: eda, D8W71_22695.
  L-Asparagine <=> L-Aspartate. L-Asparagine + H2O <=> L-Aspartate + Ammonia (R00485, EC 3.5.1.1). Catalysed by L-asparaginase: D8W71_25735.
  Nitrile <=> Ammonia. Nitrile + 2 H2O <=> Carboxylate + Ammonia (R00540, EC 3.5.5.1). Catalysed by nitrilase: D8W71_05100.
  L-Asparagine <=> L-Aspartate. ATP + L-Aspartate + L-Glutamine + H2O <=> AMP + Diphosphate + L-Asparagine + L-Glutamate (R00578, EC 6.3.5.4). Catalysed by asparagine synthase (glutamine-hydrolysing): asnB (D8W71_18970).
  ITP <=> IMP. ITP + H2O <=> IMP + Diphosphate (R00720, EC 3.6.1.66). Catalysed by XTP/dITP diphosphohydrolase: rdgB; nucleoside triphosphate diphosphatase: D8W71_11125.
  ITP <=> IDP. ATP + IDP <=> ADP + ITP (R00722, EC 2.7.4.6). Catalysed by nucleoside-diphosphate kinase: D8W71_19960.
  Ethanol <=> Acetaldehyde. Ethanol + NADP+ <=> Acetaldehyde + NADPH + H+ (R00746, EC 1.1.1.2). Catalysed by alcohol dehydrogenase (NADP+): D8W71_04595, D8W71_25495.
  Ethanol <=> Acetaldehyde. Ethanol + NAD+ <=> Acetaldehyde + NADH + H+ (R00754, EC 1.1.1.1). Catalysed by S-(hydroxymethyl)glutathione dehydrogenase / alcohol dehydrogenase: D8W71_19355; alcohol dehydrogenase, propanol-preferring: D8W71_20415.
  Mannitol <=> D-Fructose. Mannitol + NAD+ <=> D-Fructose + NADH + H+ (R00868, EC 1.1.1.67). Catalysed by mannitol 2-dehydrogenase: D8W71_05685, D8W71_21705.
  D-Sorbitol <=> D-Fructose. D-Sorbitol + NAD+ <=> D-Fructose + NADH + H+ (R00875, EC 1.1.1.14). Catalysed by L-iditol 2-dehydrogenase: D8W71_05690, D8W71_08725, D8W71_22500.
  Dolichyl phosphate D-mannose <=> GDP-mannose + Dolichyl phosphate. GDP-mannose + Dolichyl phosphate <=> GDP + Dolichyl phosphate D-mannose (R01009, EC 2.4.1.83). Catalysed by dolichol-phosphate mannosyltransferase: D8W71_15415.
  D-Ribose <=> D-Ribose 5-phosphate. ATP + D-Ribose <=> ADP + D-Ribose 5-phosphate (R01051, EC 2.7.1.15). Catalysed by ribokinase: D8W71_19885.
  Butanal <=> Butanoyl-CoA. Butanal + CoA + NAD+ <=> Butanoyl-CoA + NADH + H+ (R01172, EC 1.2.1.10). Catalysed by acetaldehyde dehydrogenase: D8W71_01705.
  O-Acetyl-L-homoserine <=> L-Homocysteine. O-Acetyl-L-homoserine + Hydrogen sulfide <=> L-Homocysteine + Acetate (R01287, EC 2.5.1.49). Catalysed by O-acetylhomoserine (thiol)-lyase: D8W71_13315, D8W71_23995.
  5-Methylcytosine <=> Thymine. 5-Methylcytosine + H2O <=> Thymine + Ammonia (R01411, EC 3.5.4.1). Catalysed by cytosine/creatinine deaminase: D8W71_05435.
  Cob(I)alamin <=> Cobamide coenzyme. ATP + Cob(I)alamin <=> Triphosphate + Cobamide coenzyme (R01492, EC 2.5.1.17). Catalysed by cob(I)alamin adenosyltransferase: D8W71_22795; cob(I)alamin adenosyltransferase: cobO.
  Deoxycytidine <=> dCMP. dCMP + H2O <=> Deoxycytidine + Orthophosphate (R01664, EC 3.1.3.5). Catalysed by 5'-nucleotidase: D8W71_26275.
  Pyridoxal <=> Pyridoxine. Pyridoxine + NADP+ <=> Pyridoxal + NADPH + H+ (R01708, EC 1.1.1.65). Catalysed by pyridoxine 4-dehydrogenase: D8W71_11310, D8W71_11470.
  Pyridoxal <=> Pyridoxamine. Pyridoxamine + H2O + Oxygen <=> Pyridoxal + Ammonia + Hydrogen peroxide (R01710, EC 1.4.3.5). Catalysed by pyridoxamine 5'-phosphate oxidase: pdxH.
  Pyridoxal <=> Pyridoxine. Pyridoxine + Oxygen <=> Pyridoxal + Hydrogen peroxide (R01711, EC 1.4.3.5). Catalysed by pyridoxamine 5'-phosphate oxidase: pdxH.
  (R)-S-Lactoylglutathione <=> (R)-Lactate. (R)-S-Lactoylglutathione + H2O <=> Glutathione + (R)-Lactate (R01736, EC 3.1.2.6). Catalysed by hydroxyacylglutathione hydrolase: D8W71_16330.
  O-Acetyl-L-homoserine <=> L-Homoserine. Acetyl-CoA + L-Homoserine <=> CoA + O-Acetyl-L-homoserine (R01776, EC 2.3.1.31). Catalysed by homoserine O-acetyltransferase/O-succinyltransferase: D8W71_13310.
  O-Acetyl-L-homoserine <=> L-Homocysteine. O-Acetyl-L-homoserine + Thiosulfate + Thioredoxin + H+ <=> L-Homocysteine + Sulfite + Thioredoxin disulfide + Acetate (R02026). Catalysed by cystathionine gamma-synthase: D8W71_12510; O-acetylhomoserine (thiol)-lyase: D8W71_13315, D8W71_23995.
  Imidazole-4-acetaldehyde <=> Imidazole-4-acetate. Imidazole-4-acetaldehyde + NAD+ + H2O <=> Imidazole-4-acetate + NADH + H+ (R04065, EC 1.2.1.3). Catalysed by aldehyde dehydrogenase (NAD+): D8W71_05890, D8W71_20875, D8W71_21030, D8W71_21210, D8W71_26510.
  Methylimidazole acetaldehyde <=> Methylimidazoleacetic acid. Methylimidazole acetaldehyde + NAD+ + H2O <=> Methylimidazoleacetic acid + NADH + H+ (R04996, EC 1.2.1.5). Catalysed by aldehyde dehydrogenase (NAD(P)+): D8W71_06090.
  Nicotinamide-beta-riboside <=> Nicotinamide. Nicotinamide-beta-riboside + Orthophosphate <=> Nicotinamide + alpha-D-Ribose 1-phosphate (R02294, EC 2.4.2.1). Catalysed by purine-nucleoside phosphorylase: D8W71_13580.
  Nicotinamide-beta-riboside <=> Nicotinamide D-ribonucleotide. Nicotinamide D-ribonucleotide + H2O <=> Nicotinamide-beta-riboside + Orthophosphate (R02323, EC 3.1.3.5). Catalysed by 5'-nucleotidase: D8W71_26275.
  Nicotinamide D-ribonucleotide <=> NAD+. NAD+ + H2O <=> AMP + Nicotinamide D-ribonucleotide (R00103, EC 3.6.1.22, 3.6.1.9). Catalysed by NAD+ diphosphatase: D8W71_14215; nucleoside triphosphate diphosphatase: D8W71_11125.
  Nicotinamide D-ribonucleotide <=> NAD+. ATP + Nicotinamide D-ribonucleotide <=> Diphosphate + NAD+ (R00137, EC 2.7.7.1, 2.7.7.18). Catalysed by nicotinate-nucleotide adenylyltransferase: D8W71_19815; HTH-type transcriptional regulator, transcriptional repressor of NAD biosynthesis genes: D8W71_01395.
  Nicotinamide D-ribonucleotide <=> Nicotinate D-ribonucleotide. Nicotinamide D-ribonucleotide + H2O <=> Nicotinate D-ribonucleotide + Ammonia (R02322, EC 3.5.1.42). Catalysed by nicotinamide-nucleotide amidase: D8W71_06425.
  Nicotinamide-beta-riboside <=> Nicotinamide D-ribonucleotide. ATP + Nicotinamide-beta-riboside <=> ADP + Nicotinamide D-ribonucleotide (R02324, EC 2.7.1.22). Catalysed by HTH-type transcriptional regulator, transcriptional repressor of NAD biosynthesis genes: D8W71_01395.
  L-Rhamnose <=> L-Rhamnulose (R02437, EC 5.3.1.14). Catalysed by L-rhamnose isomerase / sugar isomerase: rhaI (D8W71_05480).
  L-Rhamnulose <=> L-Rhamnulose 1-phosphate. ATP + L-Rhamnulose <=> ADP + L-Rhamnulose 1-phosphate (R03014, EC 2.7.1.5). Catalysed by rhamnulokinase: D8W71_05495.
  Deoxycytidine <=> Deoxyuridine. Deoxycytidine + H2O <=> Deoxyuridine + Ammonia (R02485, EC 3.5.4.5). Catalysed by cytidine deaminase: D8W71_13495.
  Deoxyuridine <=> dUMP. dUMP + H2O <=> Deoxyuridine + Orthophosphate (R02102, EC 3.1.3.5). Catalysed by 5'-nucleotidase: D8W71_26275.
  Deoxyuridine <=> Uracil. Deoxyuridine + Orthophosphate <=> Uracil + 2-Deoxy-D-ribose 1-phosphate (R02484, EC 2.4.2.4, 2.4.2.1). Catalysed by thymidine phosphorylase: D8W71_13500; purine-nucleoside phosphorylase: D8W71_13580.
  beta-D-Fructose 6-phosphate <=> alpha-D-Glucose 6-phosphate. alpha-D-Glucose 6-phosphate <=> beta-D-Fructose 6-phosphate (R02740, EC 5.3.1.9). Catalysed by glucose-6-phosphate isomerase: D8W71_10465.
  2-Deoxy-D-ribose 5-phosphate <=> D-Glyceraldehyde 3-phosphate. 2-Deoxy-D-ribose 5-phosphate <=> D-Glyceraldehyde 3-phosphate + Acetaldehyde (R01066, EC 4.1.2.4). Catalysed by deoxyribose-phosphate aldolase: D8W71_25420.
  2-Deoxy-D-ribose 5-phosphate <=> Deoxyribose. 2-Deoxy-D-ribose 5-phosphate + ADP <=> Deoxyribose + ATP (R02750, EC 2.7.1.15). Catalysed by ribokinase: D8W71_19885.
  3-Oxoacyl-[acyl-carrier protein] <=> (3R)-3-Hydroxyacyl-[acyl-carrier protein]. (3R)-3-Hydroxyacyl-[acyl-carrier protein] + NADP+ <=> 3-Oxoacyl-[acyl-carrier protein] + NADPH + H+ (R02767, EC 1.1.1.100). Catalysed by 3-oxoacyl-[acyl-carrier protein] reductase: D8W71_02135, D8W71_04780, D8W71_05510, D8W71_05970, D8W71_07650, D8W71_08000, D8W71_11345, D8W71_11685, D8W71_21550.
  UDP-N-acetylmuramoyl-L-alanine <=> UDP-N-acetylmuramoyl-L-alanyl-D-glutamate. ATP + UDP-N-acetylmuramoyl-L-alanine + D-Glutamate <=> ADP + Orthophosphate + UDP-N-acetylmuramoyl-L-alanyl-D-glutamate (R02783, EC 6.3.2.9). Catalysed by UDP-N-acetylmuramoylalanine--D-glutamate ligase: D8W71_18730.
  UDP-N-acetylmuramoyl-L-alanyl-gamma-D-glutamyl-L-lysine <=> UDPMurNAc(oyl-L-Ala-D-gamma-Glu-L-Lys-D-Ala-D-Ala). ATP + UDP-N-acetylmuramoyl-L-alanyl-gamma-D-glutamyl-L-lysine + D-Alanyl-D-alanine <=> ADP + Orthophosphate + UDPMurNAc(oyl-L-Ala-D-gamma-Glu-L-Lys-D-Ala-D-Ala) (R04573, EC 6.3.2.10). Catalysed by UDP-N-acetylmuramoyl-tripeptide--D-alanyl-D-alanine ligase: D8W71_18740.
  UDPMurNAc(oyl-L-Ala-D-gamma-Glu-L-Lys-D-Ala-D-Ala) <=> MurAc(oyl-L-Ala-D-gamma-Glu-L-Lys-D-Ala-D-Ala)-diphospho-undecaprenol. UDPMurNAc(oyl-L-Ala-D-gamma-Glu-L-Lys-D-Ala-D-Ala) + di-trans,poly-cis-Undecaprenyl phosphate <=> UMP + MurAc(oyl-L-Ala-D-gamma-Glu-L-Lys-D-Ala-D-Ala)-diphospho-undecaprenol (R05629, EC 2.7.8.13). Catalysed by phospho-N-acetylmuramoyl-pentapeptide-transferase: D8W71_18735, D8W71_26850.
  MurAc(oyl-L-Ala-D-gamma-Glu-L-Lys-D-Ala-D-Ala)-diphospho-undecaprenol <=> Undecaprenyl-diphospho-N-acetylmuramoyl-(N-acetylglucosamine)-L-alanyl-gamma-D-glutamyl-L-lysyl-D-alanyl-D-alanine. MurAc(oyl-L-Ala-D-gamma-Glu-L-Lys-D-Ala-D-Ala)-diphospho-undecaprenol + UDP-N-acetyl-alpha-D-glucosamine <=> Undecaprenyl-diphospho-N-acetylmuramoyl-(N-acetylglucosamine)-L-alanyl-gamma-D-glutamyl-L-lysyl-D-alanyl-D-alanine + UDP (R05662, EC 2.4.1.227). Catalysed by UDP-N-acetylglucosamine--N-acetylmuramyl-(pentapeptide) pyrophosphoryl-undecaprenol N-acetylglucosamine transferase: murG.
  Undecaprenyl-diphospho-N-acetylmuramoyl-(N-acetylglucosamine)-L-alanyl-gamma-D-glutamyl-L-lysyl-D-alanyl-D-alanine <=> Undecaprenyl-diphospho-N-acetylmuramoyl-(N-acetylglucosamine)-L-alanyl-D-isoglutaminyl-L-lysyl-D-alanyl-D-alanine. ATP + Undecaprenyl-diphospho-N-acetylmuramoyl-(N-acetylglucosamine)-L-alanyl-gamma-D-glutamyl-L-lysyl-D-alanyl-D-alanine + Ammonia <=> ADP + Orthophosphate + Undecaprenyl-diphospho-N-acetylmuramoyl-(N-acetylglucosamine)-L-alanyl-D-isoglutaminyl-L-lysyl-D-alanyl-D-alanine (R05030, EC 6.3.5.13). Catalysed by lipid II isoglutaminyl synthase (glutamine-hydrolysing): D8W71_00890; lipid II isoglutaminyl synthase (glutamine-hydrolysing): D8W71_00885.
  XTP <=> Xanthosine 5'-phosphate. XTP + H2O <=> Xanthosine 5'-phosphate + Diphosphate (R02720, EC 3.6.1.66). Catalysed by XTP/dITP diphosphohydrolase: rdgB.
  Pantetheine <=> Pantetheine 4'-phosphate. ATP + Pantetheine <=> ADP + Pantetheine 4'-phosphate (R02971, EC 2.7.1.33). Catalysed by type I pantothenate kinase: D8W71_24355; type III pantothenate kinase: D8W71_27180.
  UDP-N-acetylmuramoyl-L-alanine <=> UDP-N-acetylmuramate. ATP + UDP-N-acetylmuramate + L-Alanine <=> ADP + Orthophosphate + UDP-N-acetylmuramoyl-L-alanine (R03193, EC 6.3.2.8). Catalysed by UDP-N-acetylmuramate--alanine ligase: D8W71_18715.
  O-Acetyl-L-homoserine <=> L-Cystathionine. O-Acetyl-L-homoserine + L-Cysteine <=> L-Cystathionine + Acetate (R03217, EC 2.5.1.48). Catalysed by cystathionine gamma-synthase: D8W71_12510.
  4-Trimethylammoniobutanal <=> 4-Trimethylammoniobutanoate. 4-Trimethylammoniobutanal + NAD+ + H2O <=> 4-Trimethylammoniobutanoate + NADH + H+ (R03283, EC 1.2.1.3). Catalysed by aldehyde dehydrogenase (NAD+): D8W71_05890, D8W71_20875, D8W71_21030, D8W71_21210, D8W71_26510.
  3-(2,3-Dihydroxyphenyl)propanoate <=> 2-Hydroxy-6-oxonona-2,4-diene-1,9-dioate. 3-(2,3-Dihydroxyphenyl)propanoate + Oxygen <=> 2-Hydroxy-6-oxonona-2,4-diene-1,9-dioate (R04376, EC 1.13.11.16). Catalysed by 2,3-dihydroxyphenylpropionate 1,2-dioxygenase: D8W71_11835.
  Carbamate <=> Carbamoyl phosphate. ATP + Carbamate <=> ADP + Carbamoyl phosphate (R01395, EC 6.3.5.5). Catalysed by carbamoyl-phosphate synthase large subunit: D8W71_16490; carbamoyl-phosphate synthase small subunit: D8W71_16485.
  D-Allose 6-phosphate <=> D-Allulose 6-phosphate (R09030, EC 5.3.1.6). Catalysed by ribose 5-phosphate isomerase B: D8W71_20075, D8W71_23115.
  L-Selenocysteine <=> L-Alanine + Hydrogen selenide. L-Selenocysteine + Reduced acceptor <=> Hydrogen selenide + L-Alanine + Acceptor (R03599, EC 4.4.1.16). Catalysed by cysteine desulfurase / selenocysteine lyase: D8W71_16700.
  Aminoacetone <=> Methylglyoxal. Aminoacetone + H2O + Oxygen <=> Methylglyoxal + Ammonia + Hydrogen peroxide (R02529, EC 1.4.3.21). Catalysed by primary-amine oxidase: D8W71_11795, D8W71_22105, D8W71_25535.
  Phylloquinone <=> Phylloquinol. Phylloquinone + NADH + H+ <=> Phylloquinol + NAD+ (R03816, EC 1.6.5.2). Catalysed by NAD(P)H dehydrogenase (quinone): D8W71_04110, D8W71_07635; NAD(P)H dehydrogenase (quinone): D8W71_08865.
  Glutaminyl-tRNA <=> L-Glutamyl-tRNA(Gln). Glutaminyl-tRNA + L-Glutamate + Orthophosphate + ADP <=> L-Glutamyl-tRNA(Gln) + L-Glutamine + ATP + H2O (R03905, EC 6.3.5.7). Catalysed by aspartyl-tRNA(Asn)/glutamyl-tRNA(Gln) amidotransferase subunit A: D8W71_07765, D8W71_12970, gatA (D8W71_14645); aspartyl-tRNA(Asn)/glutamyl-tRNA(Gln) amidotransferase subunit B: gatB (D8W71_14685); aspartyl-tRNA(Asn)/glutamyl-tRNA(Gln) amidotransferase subunit C: gatC (D8W71_14640).
  3-Hydroxyisovaleryl-CoA <=> 3-Methylcrotonyl-CoA. 3-Hydroxyisovaleryl-CoA <=> 3-Methylcrotonyl-CoA + H2O (R04137, EC 4.2.1.17). Catalysed by enoyl-CoA hydratase: D8W71_14555; 3-hydroxyacyl-CoA dehydrogenase / enoyl-CoA hydratase / 3-hydroxybutyryl-CoA epimerase: D8W71_01025.
  (2S,3S)-3-Hydroxy-2-methylbutanoyl-CoA <=> 2-Methylacetoacetyl-CoA. (2S,3S)-3-Hydroxy-2-methylbutanoyl-CoA + NAD+ <=> 2-Methylacetoacetyl-CoA + NADH + H+ (R04203, EC 1.1.1.35). Catalysed by 3-hydroxyacyl-CoA dehydrogenase / enoyl-CoA hydratase / 3-hydroxybutyryl-CoA epimerase: D8W71_01025.
  (2S,3S)-3-Hydroxy-2-methylbutanoyl-CoA <=> 2-Methylbut-2-enoyl-CoA. (2S,3S)-3-Hydroxy-2-methylbutanoyl-CoA <=> 2-Methylbut-2-enoyl-CoA + H2O (R04204, EC 4.2.1.17). Catalysed by enoyl-CoA hydratase: D8W71_14555; 3-hydroxyacyl-CoA dehydrogenase / enoyl-CoA hydratase / 3-hydroxybutyryl-CoA epimerase: D8W71_01025.
  2-Methylbut-2-enoyl-CoA <=> (S)-2-Methylbutanoyl-CoA. (S)-2-Methylbutanoyl-CoA + Acceptor <=> 2-Methylbut-2-enoyl-CoA + Reduced acceptor (R03172, EC 1.3.8.5, 1.3.8.7). Catalysed by acyl-CoA dehydrogenase: D8W71_00475, D8W71_01460, D8W71_07340, D8W71_08240, D8W71_14295, D8W71_15275, D8W71_24520, D8W71_26610, D8W71_26685; short-chain 2-methylacyl-CoA dehydrogenase: D8W71_11525.
  3-(3-Hydroxyphenyl)propanoic acid <=> 3-(2,3-Dihydroxyphenyl)propanoate. 3-(3-Hydroxyphenyl)propanoic acid + Oxygen + NADH + H+ <=> 3-(2,3-Dihydroxyphenyl)propanoate + H2O + NAD+ (R06786, EC 1.14.13.127). Catalysed by 3-(3-hydroxy-phenyl)propionate hydroxylase: D8W71_08320, D8W71_08345.
  Phenylpropanoate <=> cis-3-(Carboxy-ethyl)-3,5-cyclo-hexadiene-1,2-diol. Phenylpropanoate + Oxygen + NADH + H+ <=> cis-3-(Carboxy-ethyl)-3,5-cyclo-hexadiene-1,2-diol + NAD+ (R06782, EC 1.14.12.19). Catalysed by 3-phenylpropionate/trans-cinnamate dioxygenase ferredoxin reductase component: D8W71_26515; 3-phenylpropionate/trans-cinnamate dioxygenase ferredoxin component: D8W71_00135.
  5-Hydroxyindoleacetaldehyde <=> 5-Hydroxyindoleacetate. 5-Hydroxyindoleacetaldehyde + NAD+ + H2O <=> 5-Hydroxyindoleacetate + H+ + NADH (R04903, EC 1.2.1.3). Catalysed by aldehyde dehydrogenase (NAD+): D8W71_05890, D8W71_20875, D8W71_21030, D8W71_21210, D8W71_26510.
  L-Selenocysteine <=> L-Selenocystathionine. O-Phosphorylhomoserine + L-Selenocysteine <=> L-Selenocystathionine + Orthophosphate (R04944, EC 2.5.1.48). Catalysed by cystathionine gamma-synthase: D8W71_12510.
  Selenohomocysteine <=> L-Selenomethionine. Selenohomocysteine + 5-Methyltetrahydropteroyltri-L-glutamate <=> L-Selenomethionine + Tetrahydropteroyltri-L-glutamate (R09365, EC 2.1.1.13, 2.1.1.14). Catalysed by 5-methyltetrahydrofolate--homocysteine methyltransferase: D8W71_02160, metH; 5-methyltetrahydropteroyltriglutamate--homocysteine methyltransferase: D8W71_01625.
  L-Selenomethionine <=> Selenomethionyl-tRNA(Met). ATP + L-Selenomethionine + tRNA(Met) <=> AMP + Diphosphate + Selenomethionyl-tRNA(Met) (R04773, EC 6.1.1.10). Catalysed by methionyl-tRNA synthetase: D8W71_10945.
  L-Selenocysteine <=> L-Selenocystathionine. O-Succinyl-L-homoserine + L-Selenocysteine <=> L-Selenocystathionine + Succinate (R04946, EC 2.5.1.48). Catalysed by cystathionine gamma-synthase: D8W71_12510.
  trans-3-Chloroacrylic acid <=> trans-3-Chloroallyl aldehyde. trans-3-Chloroallyl aldehyde + H2O <=> trans-3-Chloroacrylic acid + 2 H+ (R05237, EC 1.2.1.3). Catalysed by aldehyde dehydrogenase (NAD+): D8W71_05890, D8W71_20875, D8W71_21030, D8W71_21210, D8W71_26510.
  trans-3-Chloroallyl aldehyde <=> trans-3-Chloro-2-propene-1-ol. trans-3-Chloro-2-propene-1-ol + NAD+ <=> trans-3-Chloroallyl aldehyde + NADH + H+ (R05233, EC 1.1.1.1). Catalysed by S-(hydroxymethyl)glutathione dehydrogenase / alcohol dehydrogenase: D8W71_19355; alcohol dehydrogenase, propanol-preferring: D8W71_20415.
  cis-3-Chloroacrylic acid <=> cis-3-Chloroallyl aldehyde. cis-3-Chloroallyl aldehyde + H2O <=> cis-3-Chloroacrylic acid + 2 H+ (R05238, EC 1.2.1.3). Catalysed by aldehyde dehydrogenase (NAD+): D8W71_05890, D8W71_20875, D8W71_21030, D8W71_21210, D8W71_26510.
  cis-3-Chloroallyl aldehyde <=> cis-3-Chloro-2-propene-1-ol. cis-3-Chloro-2-propene-1-ol + NAD+ <=> cis-3-Chloroallyl aldehyde + NADH + H+ (R05234, EC 1.1.1.1). Catalysed by S-(hydroxymethyl)glutathione dehydrogenase / alcohol dehydrogenase: D8W71_19355; alcohol dehydrogenase, propanol-preferring: D8W71_20415.
  Chloroacetic acid <=> Chloroacetaldehyde. Chloroacetaldehyde + NAD+ + H2O <=> Chloroacetic acid + NADH + H+ (R05286, EC 1.2.1.3). Catalysed by aldehyde dehydrogenase (NAD+): D8W71_05890, D8W71_20875, D8W71_21030, D8W71_21210, D8W71_26510.
  Chloroacetic acid <=> Glycolate. Chloroacetic acid + H2O <=> Glycolate + Hydrochloric acid (R05287, EC 3.8.1.2). Catalysed by 2-haloacid dehalogenase: D8W71_13755, D8W71_25760.
  Adipyl-CoA <=> 5-Carboxy-2-pentenoyl-CoA. Adipyl-CoA + FAD <=> 5-Carboxy-2-pentenoyl-CoA + FADH2 (R06943, EC 1.3.99.-). Catalysed by acyl-CoA dehydrogenase: D8W71_17760.
  cis-2-Chloro-4-carboxymethylenebut-2-en-1,4-olide <=> 2-Chloromaleylacetate. cis-2-Chloro-4-carboxymethylenebut-2-en-1,4-olide + H2O <=> 2-Chloromaleylacetate (R05511, EC 3.1.1.45). Catalysed by carboxymethylenebutenolidase: D8W71_02310, D8W71_06410, D8W71_08995.
  D-Galactarate <=> 5-Dehydro-4-deoxy-D-glucarate. D-Galactarate <=> 5-Dehydro-4-deoxy-D-glucarate + H2O (R05608, EC 4.2.1.42). Catalysed by L-talarate/galactarate dehydratase: D8W71_05680.
  Cobalt-precorrin 3 <=> Cobalt-precorrin 4. Cobalt-precorrin 3 + S-Adenosyl-L-methionine <=> Cobalt-precorrin 4 + S-Adenosyl-L-homocysteine (R05809, EC 2.1.1.131). Catalysed by precorrin-2 C20-methyltransferase / precorrin-3B C17-methyltransferase: cobJ.
  L-Allothreonine <=> Glycine. L-Allothreonine <=> Glycine + Acetaldehyde (R06171, EC 4.1.2.48). Catalysed by threonine aldolase: D8W71_09080.
  (R,R)-Tartaric acid <=> 2-Hydroxy-3-oxosuccinate. (R,R)-Tartaric acid + NAD+ <=> 2-Hydroxy-3-oxosuccinate + NADH + H+ (R06180, EC 1.1.1.93). Catalysed by tartrate dehydrogenase/decarboxylase / D-malate dehydrogenase: D8W71_08655.
  2-Fluorobenzoate <=> 2-Fluorocyclohexadiene-cis,cis-1,2-diol-1-carboxylate. 2-Fluorobenzoate + NADH + H+ + Oxygen <=> 2-Fluorocyclohexadiene-cis,cis-1,2-diol-1-carboxylate + NAD+ (R08100, EC 1.14.12.10). Catalysed by benzoate/toluate 1,2-dioxygenase subunit alpha: benA; benzoate/toluate 1,2-dioxygenase subunit beta: benB.
  3-Fluorobenzoate <=> 5-Fluorocyclohexadiene-cis,cis-1,2-diol-1-carboxylate. 3-Fluorobenzoate + NADH + H+ + Oxygen <=> 5-Fluorocyclohexadiene-cis,cis-1,2-diol-1-carboxylate + NAD+ (R08109, EC 1.14.12.10). Catalysed by benzoate/toluate 1,2-dioxygenase subunit alpha: benA; benzoate/toluate 1,2-dioxygenase subunit beta: benB.
  4-Fluorocatechol <=> 3-Fluoro-cis,cis-muconate. 4-Fluorocatechol + Oxygen <=> 3-Fluoro-cis,cis-muconate (R08115, EC 1.13.11.1). Catalysed by catechol 1,2-dioxygenase: catA.
  4-Fluoromuconolactone <=> 2-Maleylacetate. 4-Fluoromuconolactone + H2O <=> 2-Maleylacetate + Hydrofluoric acid (R08121, EC 3.1.1.45). Catalysed by carboxymethylenebutenolidase: D8W71_02310, D8W71_06410, D8W71_08995.
  4-Fluorobenzoate <=> 4-Fluorocyclohexadiene-cis,cis-1,2-diol-1-carboxylate. 4-Fluorobenzoate + NADH + H+ + Oxygen <=> 4-Fluorocyclohexadiene-cis,cis-1,2-diol-1-carboxylate + NAD+ (R08110, EC 1.14.12.10). Catalysed by benzoate/toluate 1,2-dioxygenase subunit alpha: benA; benzoate/toluate 1,2-dioxygenase subunit beta: benB.
  1D-chiro-Inositol <=> 1-Keto-D-chiro-inositol. 1D-chiro-Inositol + NAD+ <=> 1-Keto-D-chiro-inositol + NADH + H+ (R09951, EC 1.1.1.369). Catalysed by myo-inositol 2-dehydrogenase / D-chiro-inositol 1-dehydrogenase: D8W71_00515, D8W71_13440, D8W71_13450, D8W71_17695.
  Linamarin <=> Acetone cyanohydrin. Linamarin + H2O <=> Acetone cyanohydrin + beta-D-Glucose (R10040, EC 3.2.1.21). Catalysed by beta-glucosidase: D8W71_08275.
  Biotin sulfoxide <=> Biotin. Biotin sulfoxide + NADPH + H+ <=> Biotin + NADP+ + H2O (R10127, EC 1.-.-.-). Catalysed by biotin/methionine sulfoxide reductase: D8W71_16140.
  Propan-2-ol <=> Acetone. Propan-2-ol + NAD+ <=> Acetone + NADH + H+ (R10703, EC 1.1.1.-). Catalysed by NAD+-dependent secondary alcohol dehydrogenase Adh1: D8W71_25785.
  (S)-2-Aminobutanoate <=> 2-Oxobutanoate. (S)-2-Aminobutanoate + 2-Oxoglutarate <=> 2-Oxobutanoate + L-Glutamate (R10991, EC 2.6.1.42). Catalysed by branched-chain amino acid aminotransferase: D8W71_02970, D8W71_19010.
  (S)-2-Aminobutanoate <=> gamma-L-Glutamyl-L-2-aminobutyrate. ATP + L-Glutamate + (S)-2-Aminobutanoate <=> ADP + Orthophosphate + gamma-L-Glutamyl-L-2-aminobutyrate (R10993, EC 6.3.2.2). Catalysed by glutamate---cysteine ligase: egtA.
  Triacylated phosphatidyl-myo-inositol tetramannoside <=> Triacylated phosphatidyl-myo-inositol pentamannoside. beta-D-Mannosylphosphodecaprenol + Triacylated phosphatidyl-myo-inositol tetramannoside <=> Decaprenol phosphate + Triacylated phosphatidyl-myo-inositol pentamannoside (R11997, EC 2.4.1.-). Catalysed by alpha-1,2-mannosyltransferase: D8W71_24115.
  Bilirubin <=> Biliverdin. Bilirubin + Oxidised coenzyme F420-(gamma-Glu)n <=> Biliverdin + Reduced coenzyme F420-(gamma-Glu)n (R12481, EC 1.3.98.-). Catalysed by F420H(2)-dependent biliverdin reductase: D8W71_17120.
  Daidzin <=> Daidzein. Daidzin + H2O <=> Daidzein + beta-D-Glucose (R13051, EC 3.2.1.21). Catalysed by beta-glucosidase: D8W71_08275.

Other genes on the map:
  D8W71_00880: steroid delta-isomerase [K01822; EC 5.3.3.1]
  D8W71_08190: DUF4440 domain-containing protein [K01822; EC 5.3.3.1]
  atpB (D8W71_22840): ATP synthase F0 subunit A [K02108]
  D8W71_22830: F0F1 ATP synthase subunit B [K02109]
  D8W71_22835: ATP synthase F0 subunit C [K02110]
  D8W71_22820: F0F1 ATP synthase subunit alpha [K02111; EC 7.1.2.2, 7.2.2.1]
  atpD (D8W71_22810): F0F1 ATP synthase subunit beta [K02112; EC 7.1.2.2, 7.2.2.1]
  D8W71_22825: F0F1 ATP synthase subunit delta [K02113]
  D8W71_22805: F0F1 ATP synthase subunit epsilon [K02114]
  D8W71_22815: F0F1 ATP synthase subunit gamma [K02115]
  ctaD (D8W71_13275): cytochrome c oxidase subunit I [K02274; EC 7.1.1.9]
  ctaD (D8W71_14520): cytochrome c oxidase subunit I [K02274; EC 7.1.1.9]
  D8W71_18965: cytochrome c oxidase subunit II [K02275; EC 7.1.1.9]
  D8W71_18935: heme-copper oxidase subunit III [K02276; EC 7.1.1.9]
  D8W71_22625: copper-binding protein [K02638]
  D8W71_18750: penicillin-binding protein 2 [K03587; EC 3.4.16.4]
  D8W71_00455: NAD(P)/FAD-dependent oxidoreductase [K03885; EC 1.6.5.9]
  D8W71_02665: NAD(P)/FAD-dependent oxidoreductase [K03885; EC 1.6.5.9]
  D8W71_04220: NAD(P)/FAD-dependent oxidoreductase [K03885; EC 1.6.5.9]
  D8W71_05420: NAD(P)/FAD-dependent oxidoreductase [K03885; EC 1.6.5.9]
  D8W71_06170: FAD-binding protein [K03885; EC 1.6.5.9]
  D8W71_12025: FAD-dependent oxidoreductase [K03885; EC 1.6.5.9]
  D8W71_17440: NAD(P)/FAD-dependent oxidoreductase [K03885; EC 1.6.5.9]
  D8W71_18940: cytochrome C [K03889; EC 7.1.1.8]
  D8W71_18945: ubiquinol-cytochrome c reductase iron-sulfur subunit [K03890; EC 7.1.1.8]
  D8W71_18950: cytochrome bc complex cytochrome b subunit [K03891; EC 7.1.1.8]
  D8W71_03440: penicillin-binding protein 2 [K05364]
  D8W71_13375: D-alanyl-D-alanine carboxypeptidase [K07258; EC 3.4.16.4]
  dacB (D8W71_27260): D-alanyl-D-alanine carboxypeptidase/D-alanyl-D-alanine-endopeptidase [K07259; EC 3.4.16.4, 3.4.21.-]
  D8W71_09130: L-lysine 6-monooxygenase [K10531; EC 1.14.13.195, 1.14.13.196]
  D8W71_02490: arabinofuranosyltransferase [K13686; EC 2.4.2.46]
  D8W71_02575: hypothetical protein [K13687; EC 2.4.2.-]
  D8W71_03330: fatty acid desaturase [K22769; EC 1.14.19.-]
  D8W71_14015: acyl-CoA desaturase [K22769; EC 1.14.19.-]
  D8W71_14020: fatty acid desaturase [K22769; EC 1.14.19.-]
  D8W71_20205: acyl-CoA desaturase [K22769; EC 1.14.19.-]
  D8W71_20425: acyl-CoA desaturase [K22769; EC 1.14.19.-]
  D8W71_14010: ferredoxin reductase [K22770]
  D8W71_20210: ferredoxin reductase [K22770]
  D8W71_20420: ferredoxin reductase [K22770]
  D8W71_18960: cytochrome c oxidase subunit 4 [K27109; EC 7.1.1.9]
  D8W71_13880: LytR family transcriptional regulator [K27775]

Modules complete in this genome:
  Valine/isoleucine biosynthesis, pyruvate => valine / 2-oxobutanoate => isoleucine (M00019)
  Serine biosynthesis, glycerate-3P => serine (M00020)
  Shikimate pathway, phosphoenolpyruvate + erythrose-4P => chorismate (M00022)
  GABA (gamma-Aminobutyrate) shunt (M00027)
  Tetrahydrofolate biosynthesis, GTP => THF (M00126)
  C10-C20 isoprenoid biosynthesis, bacteria (M00364)
  C10-C20 isoprenoid biosynthesis, archaea (M00365)
  Histidine biosynthesis, PRPP => histidine (M00026)
  Ornithine biosynthesis, glutamate => ornithine (M00028)
  Methionine degradation (M00035)
  De novo purine biosynthesis, PRPP + glutamine => IMP (M00048)
  Adenine ribonucleotide biosynthesis, IMP => ADP,ATP (M00049)
  Guanine ribonucleotide biosynthesis, IMP => GDP,GTP (M00050)
  Pyrimidine ribonucleotide biosynthesis, UMP => UDP/UTP,CDP/CTP (M00052)
  Deoxyribonucleotide biosynthesis, ADP/GDP/CDP/UDP => dATP/dGTP/dCTP/dUTP (M00053)
  beta-Oxidation, acyl-CoA synthesis (M00086)
  NADH:quinone oxidoreductase, prokaryotes (M00144)
  Succinate dehydrogenase, prokaryotes (M00149)
  Citrate cycle, first carbon oxidation, oxaloacetate => 2-oxoglutarate (M00010)
  Citrate cycle, second carbon oxidation, 2-oxoglutarate => oxaloacetate (M00011)
  Glycolysis, core module involving three-carbon compounds (M00002)
  Gluconeogenesis, oxaloacetate => fructose-6P (M00003)
  Pentose phosphate pathway (Pentose phosphate cycle) (M00004)
  PRPP biosynthesis, ribose-5P => PRPP (M00005)
  Pentose phosphate pathway, oxidative phase, glucose-6P => ribulose-5P (M00006)
  Glycolysis (Embden-Meyerhof pathway), glucose => pyruvate (M00001)
  NAD biosynthesis, aspartate => quinolinate => NAD (M00115)
  Pentose phosphate pathway, non-oxidative phase, fructose-6P => ribose-5P (M00007)
  Entner-Doudoroff pathway, glucose-6P => glyceraldehyde-3P + pyruvate (M00008)
  Citrate cycle (TCA cycle, Krebs cycle) (M00009)
  Proline biosynthesis, glutamate => proline (M00015)
  Lysine biosynthesis, succinyl-DAP pathway, aspartate => lysine (M00016)
  Threonine biosynthesis, aspartate => homoserine => threonine (M00018)
  Coenzyme A biosynthesis, pantothenate => CoA (M00120)
  Cobalamin biosynthesis, cobyrinate a,c-diamide => cobalamin (M00122)
  Biotin biosynthesis, pimeloyl-ACP/CoA => biotin (M00123)
  C5 isoprenoid biosynthesis, non-mevalonate pathway (M00096)
  Lycopene biosynthesis, geranylgeranyl-PP => lycopene (M00097)
  Acylglycerol degradation (M00098)
  Propanoyl-CoA metabolism, propanoyl-CoA => succinyl-CoA (M00741)
  Assimilatory sulfate reduction, sulfate => H2S (M00176)
  Trans-cinnamate degradation, trans-cinnamate => acetyl-CoA (M00545)
  Purine degradation, xanthine => urea (M00546)
  Cytochrome bc1 complex respiratory unit (M00151)
  Cytochrome c oxidase, prokaryotes (M00155)
  UDP-Glc biosynthesis, Glc => UDP-Glc (M00549)
  Betaine biosynthesis, choline => betaine (M00555)
  Glycine cleavage system (M00621)
  Galactose degradation, Leloir pathway, galactose => alpha-D-glucose-1P (M00632)
  UDP-Gal biosynthesis, Gal => UDP-Gal (M00554)
  Isoleucine biosynthesis, threonine => 2-oxobutanoate => isoleucine (M00570)
  F-type ATPase, prokaryotes and chloroplasts (M00157)
  Phosphate acetyltransferase-acetate kinase pathway, acetyl-CoA => acetate (M00579)
  Leucine biosynthesis, 2-oxoisovalerate => 2-oxoisocaproate (M00432)
  Fatty acid biosynthesis, initiation (M00082)
  Fatty acid biosynthesis, elongation (M00083)
  Pyruvate oxidation, pyruvate => acetyl-CoA (M00307)
  beta-Oxidation (M00087)
  Phosphatidylethanolamine (PE) biosynthesis, PA => PS => PE (M00093)
  Arginine biosynthesis, ornithine => arginine (M00844)
  Siroheme biosynthesis, glutamyl-tRNA => siroheme (M00846)
  Glycogen biosynthesis, glucose-1P => glycogen/starch (M00854)
  Lipoic acid biosynthesis, plants and bacteria, octanoyl-ACP => dihydrolipoyl-E2/H (M00881)
  Pyrimidine deoxyribonucleotide biosynthesis, UDP => dTTP (M00938)
  Proline degradation, proline => glutamate (M00970)
  Guanine ribonucleotide degradation, GMP => Urate (M00959)
  Heme biosynthesis, bacteria, glutamyl-tRNA => coproporphyrin III => heme (M00926)
  UDP-GlcNAc biosynthesis, prokaryotes, Fru-6P => UDP-GlcNAc (M00909)
  Adenine ribonucleotide degradation, AMP => Urate (M00958)
  Pyridoxal phosphate biosynthesis, R5P + glyceraldehyde-3P + glutamine => pyridoxal-P (M00916)
  Thiamine salvage pathway, HMP/HET => TMP (M00899)
  UDP-MurNAc biosynthesis, Fru-6P => UDP-MurNAc (M00995)
  Galactofuranan biosynthesis, decaprenyl phosphate + UDP-GlcNAc (+ dTDP-Rha/UDP-Galf) => GL-5 (M00888)
  Mycolic acid biosynthesis, meromycolic acid + alpha-carboxyacyl-CoA + trehalose => TMM => TDM/mAGP/GMM (M00887)
  UDP-Galf biosynthesis, UDP-Glc => UDP-Galf (M01004)
  Meromycolic acid biosynthesis, initiation and elongation FAS II (KasA) (M00885)
  Methylcitrate cycle (M00982)
  GDP-Man biosynthesis, Fru-6P => GDP-Man (M01000)

Related pathways:
  Glycolysis / Gluconeogenesis; Citrate cycle (TCA cycle); Pentose phosphate pathway; Pentose and glucuronate interconversions; Fructose and mannose metabolism; Galactose metabolism; Ascorbate and aldarate metabolism; Fatty acid biosynthesis; Fatty acid degradation; Secondary bile acid biosynthesis; Ubiquinone and other terpenoid-quinone biosynthesis; Oxidative phosphorylation; Arginine biosynthesis; Purine metabolism; Pyrimidine metabolism; Alanine, aspartate and glutamate metabolism; Glycine, serine and threonine metabolism; Monobactam biosynthesis; Cysteine and methionine metabolism; Valine, leucine and isoleucine degradation; Valine, leucine and isoleucine biosynthesis; Lysine biosynthesis; Lysine degradation; Arginine and proline metabolism; Carbapenem biosynthesis; Histidine metabolism; Tyrosine metabolism; Phenylalanine metabolism; Chlorocyclohexane and chlorobenzene degradation; Benzoate degradation; Fluorobenzoate degradation; Tryptophan metabolism; Phenylalanine, tyrosine and tryptophan biosynthesis; Novobiocin biosynthesis; Phenazine biosynthesis; beta-Alanine metabolism; Taurine and hypotaurine metabolism; Selenocompound metabolism; Cyanoamino acid metabolism; D-Amino acid metabolism; Glutathione metabolism; Starch and sucrose metabolism; Other types of O-glycan biosynthesis; Mannose type O-glycan biosynthesis; Amino sugar and nucleotide sugar metabolism; Streptomycin biosynthesis; Polyketide sugar unit biosynthesis; Acarbose and validamycin biosynthesis; O-Antigen nucleotide sugar biosynthesis; O-Antigen repeat unit biosynthesis; Exopolysaccharide biosynthesis; Peptidoglycan biosynthesis; Teichoic acid biosynthesis; Glycerolipid metabolism; Inositol phosphate metabolism; Glycerophospholipid metabolism; alpha-Linolenic acid metabolism; Sphingolipid metabolism; Pyruvate metabolism; Dioxin degradation; Xylene degradation; Toluene degradation; Chloroalkane and chloroalkene degradation; Naphthalene degradation; Aminobenzoate degradation; Glyoxylate and dicarboxylate metabolism; Nitrotoluene degradation; Propanoate metabolism; Styrene degradation; Butanoate metabolism; C5-Branched dibasic acid metabolism; One carbon pool by folate; Methane metabolism; Thiamine metabolism; Riboflavin metabolism; Vitamin B6 metabolism; Nicotinate and nicotinamide metabolism; Pantothenate and CoA biosynthesis; Biotin metabolism; Lipoic acid metabolism; Folate biosynthesis; Atrazine degradation; Porphyrin metabolism; Terpenoid backbone biosynthesis; Limonene degradation; Carotenoid biosynthesis; Pinene, camphor and geraniol degradation; Nitrogen metabolism; Sulfur metabolism; Caprolactam degradation; Degradation of flavonoids; Steroid degradation; Biosynthesis of various plant secondary metabolites; Biosynthesis of unsaturated fatty acids; Biosynthesis of siderophore group nonribosomal peptides; Biosynthesis of enediyne antibiotics
